Methane metabolism in Bacteroides cellulosilyticus
Subsystem of KBase model GCF_001318345.1, a genome-scale metabolic model of Bacteroides cellulosilyticus. It holds 4 reactions and 7 genes.
The model file names no subsystems; reactions are grouped by the subsystem or pathway that their identifiers have in BiGG, VMH, KEGG or MetaCyc, so a group may be only a fragment of its pathway.

reaction | equation | compartment | EC | gene rule | PMID
rxn03126_c0: Coenzyme B:coenzyme M:methanophenazine oxidoreductase | H+ + CoM-S-S-CoB + Dihydromethanophenazine -> CoM + HTP + Methanophenazine | cytosol | 1.8.98.1 | BcellWH2_RS06005 or BcellWH2_RS06010 | -
rxn00545_c0: ATP:D-fructose-6-phosphate 1-phosphotransferase | ATP + D-fructose-6-phosphate <-> ADP + H+ + D-fructose-1,6-bisphosphate | cytosol | 2.7.1.11 | BcellWH2_RS11950 and BcellWH2_RS07420 | -
rxn00549_c0: D-Fructose-1,6-bisphosphate 1-phosphohydrolase | H2O + D-fructose-1,6-bisphosphate -> Phosphate + D-fructose-6-phosphate | cytosol | 3.1.3.11 | BcellWH2_RS03275 | -
rxn00786_c0: D-fructose-1,6-bisphosphate D-glyceraldehyde-3-phosphate-lyase (glycerone-phosphate-forming) | D-fructose-1,6-bisphosphate <-> Glycerone-phosphate + Glyceraldehyde3-phosphate | cytosol | 4.1.2.13 | BcellWH2_RS21295 or BcellWH2_RS23015 | -